folate transformations I in an organism or community that the file does not name
Subsystem of output_orthofinder_from_sf301 (PaulineGHG/aucomana), a genome-scale metabolic model of an organism or community that the file does not name. It holds 7 reactions and 7 genes.

reaction | equation | compartment | EC | gene rule | PMID
1.5.1.20-RXN: 5,10-methylene-tetrahydrofolate reductase | a 5-methyltetrahydrofolate + NAD(P)+ <=> a 5,10-methylenetetrahydrofolate + NAD(P)H + H+ | cytosol | - | EcHS_A4175 | -
GCVMULTI-RXN: glycine decarboxylase, P protein of glycine cleavage system | glycine + a tetrahydrofolate + NAD+ <=> a 5,10-methylenetetrahydrofolate + ammonium + CO2 + NADH | cytosol | - | (EcHS_A3062) or (EcHS_A3064) | -
GLYOHMETRANS-RXN: serine hydroxymethyltransferase | L-serine + a tetrahydrofolate <=> a 5,10-methylenetetrahydrofolate + glycine + H2O | cytosol | - | EcHS_A2704 | -
METHYLENETHFDEHYDROG-NADP-RXN: 5,10-methylene-tetrahydrofolate dehydrogenase; 5,10-methylene-tetrahydrofolate cyclohydrolase | a 5,10-methylenetetrahydrofolate + NADP+ <=> a 5,10-methenyltetrahydrofolate + NADPH | cytosol | - | EcHS_A0603 | -
METHENYLTHFCYCLOHYDRO-RXN: 5,10-methylene-tetrahydrofolate dehydrogenase; 5,10-methylene-tetrahydrofolate cyclohydrolase | a 5,10-methenyltetrahydrofolate + H2O <=> an N10-formyltetrahydrofolate + H+ | cytosol | - | EcHS_A0603 | -
FORMYLTHFDEFORMYL-RXN: formyltetrahydrofolate deformylase | an N10-formyltetrahydrofolate + H2O => a tetrahydrofolate + formate + H+ | cytosol | - | EcHS_A1340 | -
HOMOCYSMETB12-RXN: regulator for metE and metH | L-homocysteine + a 5-methyltetrahydrofolate => L-methionine + a tetrahydrofolate | cytosol | - | EcHS_A4052 | -